Cardiolipin Biosynthesis CL(16:0/18:1(9Z)/18:1(9Z)/18:1(9Z)) (SMP0011763, PW012621)

Organism: Saccharomyces cerevisiae
Category: Metabolic

Description
The biosynthesis of cardiolipin (CL) begins in the endoplasmic reticulum. Glycerone phosphate interacts with an NADPH resulting in the release of NADP and glycerol 3-phosphate. Glycerol 3-phosphate reacts with glycerol-3-phosphate O-acyltransferase resulting in the release of 1-acyl-sn-glycerol 3-phosphate (lysophosphatidic acid or LysoPA). The resulting compound reacts with an acyl-CoA via lysophosphatidate acyltransferase, resulting in the release of a phosphatidic acid (PA or 1,2-diacyl-sn-glycerol 3-phosphate). Phosphatidic acid is transported to the mitochondrial outer membrane. Once in, it gets transported into the mitochondrial inner membrane. The phosphatidic acid reacts with cytidine triphosphate through a phosphatidate cytidyltransferase resulting in the release of a CDP-diacylglycerol (CDP-DG). The resulting compound reacts with a glycerol 3-phosphate through a CDP-diacylglycerol-glycerol-3-phosphate 3-phosphatidyltransferase resulting in the release of cytidine monophosphate and phosphatidylglycerophosphate (PGP). PGP reacts with phosphatidylglycerophosphatase GEP4 resulting in the release of phosphatidylglycerol (PG). PG reacts with a CDP-DG through a cardiolipin synthase resulting in the release of CL and cytidine monophosphate. Cardiolipin remodelling begins with the removal of an acyl chain to form 1-monolysocardiolipin (1-MLCL) via the lipase Cld1p. This is followed by the enzyme Taz1p transferring an acyl chain from a phospholipid (e.g. phosphatidylcholine) to reform cardiolipin.

Reactions and transport
1. Hydrogen Ion + Glycerone phosphate + NADPH => NADP + Glycerol 3-phosphate
2. (2E)-Hexadecenoyl-CoA + Glycerol 3-phosphate => Coenzyme A + 1-palmitoylglycerol 3-phosphate; catalysed by Glycerol-3-phosphate O-acyltransferase (GPT2, SCT1)
3. Palmityl-CoA + 1-palmitoylglycerol 3-phosphate => Coenzyme A + PA(16:0/18:1(9Z)); catalysed by oleoyl-CoA: lysophosphatidate acyltransferase (LOA1, ALE1, TGL4, SLC1, TGL5)
4. Transport: PA(16:0/18:1(9Z)) [Mitochondrial Outer Membrane] => PA(16:0/18:1(9Z)) [Inner Membrane]; transporter: Ups1/Mdm35p heterodimer (UPS1, MDM35)
5. Transport: PA(16:0/18:1(9Z)) [Endoplasmic Reticulum] => PA(16:0/18:1(9Z)) [Mitochondrial Outer Membrane]; transporter: ERMES COMPLEX (MMM1, MDM12, MDM10, MDM34)
6. PA(16:0/18:1(9Z)) + Cytidine triphosphate + Hydrogen Ion => CDP-DG(16:0/18:1(9Z)) + Pyrophosphate; catalysed by Phosphatidate cytidylyltransferase (CDS1, TAM41); EC 2.7.7.41
7. CDP-DG(16:0/18:1(9Z)) + Glycerol 3-phosphate => Cytidine monophosphate + Hydrogen Ion + PGP(16:0/18:1(9Z)); catalysed by CDP-diacylglycerol--glycerol-3-phosphate 3-phosphatidyltransferase (PGS1); EC 2.7.8.5
8. Water + PGP(16:0/18:1(9Z)) => PG(16:0/18:1(9Z)) + Phosphate; catalysed by Phosphatidylglycerophosphatase GEP4, mitochondrial (GEP4); EC 3.1.3.27
9. CDP-DG(18:1(9Z)/18:1(9Z)) + PG(16:0/18:1(9Z)) => Cytidine monophosphate + Hydrogen Ion + CL(16:0/18:1(9Z)/18:1(9Z)/18:1(9Z)); catalysed by Cardiolipin synthase (CMP-forming) (CRD1); EC 2.7.8.41
10. CL(16:0/18:1(9Z)/18:1(9Z)/18:1(9Z)) => CL(16:0/18:1(9Z)/18:1(9Z)/18:1(9Z)) (the change is not specified)
11. CL(16:0/18:1(9Z)/18:1(9Z)/18:1(9Z)) => 1-MLCL(0:0/16:0/16:0/16:0); catalysed by lipase Cldp1 (CENPK1137D_3078)
12. 1-MLCL(0:0/16:0/16:0/16:0) => 2-MLCL(16:0/16:0/16:0/0:0)
13. 2-MLCL(16:0/16:0/16:0/0:0) => 2-MLCL(16:0/16:0/16:0/0:0) (the change is not specified)
14. 2-MLCL(16:0/16:0/16:0/0:0) => CL(16:0/18:1(9Z)/18:1(9Z)/18:1(9Z)); catalysed by transacylase Taz1p (CENPK1137D_1833)

Proteins
Glycerol-3-phosphate O-acyltransferase 2 (GPT2, P36148); Glycerol-3-phosphate O-acyltransferase 1 (SCT1, P32784); acyl-CoA:lyso-phospholipid acyltransferase (ALE1, Q08548); Probable 1-acyl-sn-glycerol-3-phosphate acyltransferase (SLC1, P33333); Lipase 4 (TGL4, P36165); Lysophosphatidic acid:oleoyl-CoA acyltransferase 1 (LOA1, Q06508); Lipase 5 (TGL5, Q12043); CDP-diacylglycerol--glycerol-3-phosphate 3-phosphatidyltransferase (PGS1, P25578); Phosphatidate cytidylyltransferase, mitochondrial (TAM41, P53230); Phosphatidylglycerophosphatase GEP4, mitochondrial (GEP4, P38812); Protein UPS1, mitochondrial (UPS1, Q05776); Mitochondrial distribution and morphology protein 34 (MDM34, P53083); Phosphatidate cytidylyltransferase (CDS1, P38221); Mitochondrial distribution and morphology protein 35 (MDM35, O60200); Maintenance of mitochondrial morphology protein 1 (MMM1, P41800); Mitochondrial distribution and morphology protein 10 (MDM10, P18409); Mitochondrial distribution and morphology protein 12 (MDM12, Q92328); Cardiolipin synthase (CMP-forming) (CRD1, Q07560); lipase Cldp1 (CENPK1137D_3078, N1P9W4); transacylase Taz1p (CENPK1137D_1833, N1NWI7)

Metabolites
(2E)-Hexadecenoyl-CoA; 1-MLCL(0:0/16:0/16:0/16:0); 1-palmitoylglycerol 3-phosphate; 2-MLCL(16:0/16:0/16:0/0:0); CDP-DG(16:0/18:1(9Z)); CDP-DG(18:1(9Z)/18:1(9Z)); CL(16:0/18:1(9Z)/18:1(9Z)/18:1(9Z)); Coenzyme A; Cytidine monophosphate; Cytidine triphosphate; Glycerol 3-phosphate; Glycerone phosphate; Hydrogen Ion; NADP; NADPH; PA(16:0/18:1(9Z)); PG(16:0/18:1(9Z)); PGP(16:0/18:1(9Z)); Palmityl-CoA; Phosphate; Pyrophosphate; Water

References
PMID 24184646